One subsystem of KBase model GCF_000013765.1, a genome-scale metabolic model of Shewanella denitrificans OS217: 7 reactions and 11 genes.
The model file names no subsystems; reactions are grouped by the subsystem or pathway that their identifiers have in BiGG, VMH, KEGG or MetaCyc, so a group may be only a fragment of its pathway.

1. (S)-3-Hydroxybutanoyl-CoA:NAD+ oxidoreductase, EC 1.1.1.211, 1.1.1.35
   NAD + (S)-3-Hydroxybutyryl-CoA ⇌ NADH + H+ + Acetoacetyl-CoA  (cytosol)
   Genes: SDEN_RS10125 and SDEN_RS07995 and SDEN_RS00075

2. Acetyl-CoA:acetyl-CoA C-acetyltransferase, EC 2.3.1.9
   2 Acetyl-CoA ⇌ CoA + Acetoacetyl-CoA  (cytosol)
   Genes: SDEN_RS10140 or (SDEN_RS00070 and SDEN_RS07990) or (SDEN_RS00070 and SDEN_RS07990)

3. acyl-CoA dehydrogenase (octanoyl-CoA)
   NADH + H+ + (2E)-Octenoyl-CoA → NAD + Octanoyl-CoA  (cytosol)
   Genes: SDEN_RS11015 and SDEN_RS09190

4. acyl-CoA dehydrogenase (tetradecanoyl-CoA)
   NADH + H+ + (2E)-Tetradecenoyl-CoA → NAD + Myristoyl-CoA  (cytosol)
   Genes: SDEN_RS11015 and SDEN_RS09190

5. (S)-3-Hydroxybutanoyl-CoA 3-epimerase, EC 5.1.2.3
   (S)-3-Hydroxybutyryl-CoA ⇌ (R)-3-Hydroxybutanoyl-CoA  (cytosol)
   Genes: SDEN_RS07995 and SDEN_RS00075

6. (S)-3-Hydroxybutanoyl-CoA hydro-lyase, EC 4.2.1.-, 4.2.1.17, 4.2.1.55
   (S)-3-Hydroxybutyryl-CoA ⇌ H2O + Crotonyl-CoA  (cytosol)
   Genes: SDEN_RS02800 and SDEN_RS16790 and SDEN_RS07995 and SDEN_RS00075

7. Butanoyl-CoA:oxygen 2-oxidoreductase, EC 1.3.3.6, 1.3.8.1, 1.3.99.-
   Crotonyl-CoA + FADH2 → FAD + H+ + Butyryl-CoA  (cytosol)
   Genes: SDEN_RS11655

Subsystem: Fatty Acid Degradation